edd-s34l373t13-poxB-2N (JBEI/edd): Pyruvate Metabolism
Organism: Escherichia coli str. K-12 substr. MG1655
10 reactions and 39 genes.

1. acetate kinase (ACKr), EC 2.7.2.1
   Acetate + ATP ⇌ Acetyl phosphate + ADP  (cytoplasm)
   Genes: tdcD [b3115] or ackA [b2296] or purT [b1849]

2. phosphotransacetylase (PTAr), EC 2.3.1.8
   Acetyl-CoA + Phosphate ⇌ Acetyl phosphate + Coenzyme A  (cytoplasm)
   Genes: pta [b2297] or eutD [b2458]

3. acetyl-CoA synthetase (ACS), EC 6.2.1.1
   Acetate + ATP + Coenzyme A → Acetyl-CoA + AMP + Diphosphate  (cytoplasm)
   Genes: acs [b4069]

4. acetaldehyde dehydrogenase (acetylating) (ACALD), EC 1.2.1.10
   Acetaldehyde + Coenzyme A + Nicotinamide adenine dinucleotide ⇌ Acetyl-CoA + H+ + Nicotinamide adenine dinucleotide - reduced  (cytoplasm)
   Genes: mhpF [b0351] or adhE [b1241]

5. pyruvate synthase (POR5), EC 1.2.7.1
   Coenzyme A + 2 flavodoxin semi oxidized + Pyruvate ⇌ Acetyl-CoA + CO2 + 2 Flavodoxin reduced + H+  (cytoplasm)
   Genes: (fldA [b0684] and ydbK [b1378]) or (fldB [b2895] and ydbK [b1378])

6. alcohol dehydrogenase (ethanol) (ALCD2x), EC 1.1.1.1
   Ethanol + Nicotinamide adenine dinucleotide ⇌ Acetaldehyde + H+ + Nicotinamide adenine dinucleotide - reduced  (cytoplasm)
   Genes: adhP [b1478] or adhE [b1241] or frmA [b0356]

7. D-lactate dehydrogenase (LDH_D), EC 1.1.1.28
   D-Lactate + Nicotinamide adenine dinucleotide ⇌ H+ + Nicotinamide adenine dinucleotide - reduced + Pyruvate  (cytoplasm)
   Genes: dld [b2133] or ldhA [b1380]

8. pyruvate formate lyase (PFL), EC 2.3.1.54
   Coenzyme A + Pyruvate → Acetyl-CoA + Formate  (cytoplasm)
   Genes: (pflA [b0902] and pflB [b0903]) or (pflA [b0902] and tdcE [b3114]) or (pflD [b3951] and pflC [b3952]) or ((pflA [b0902] and pflB [b0903]) and grcA [b2579])

9. Formate-hydrogen lyase (FHL)
   Formate + H+ → CO2 + H2  (cytoplasm)
   Genes: (fdhF [b4079] and (hyfA [b2481] and hyfB [b2482] and hyfC [b2483] and hyfD [b2484] and hyfE [b2485] and hyfF [b2486] and hyfG [b2487] and hyfH [b2488] and hyfI [b2489] and hyfJ [b2490])) or (fdhF [b4079] and (hycG [b2719] and hycF [b2720] and hycE [b2721] and hycD [b2722] and hycC [b2723] and hycB [b2724])) Closed in the default model.

10. oxaloacetate decarboxylase (OAADC), EC 4.1.1.3
   H+ + Oxaloacetate → CO2 + Pyruvate  (cytoplasm)
   Genes: eda [b1850]

Genes: mhpF, adhE, tdcD, ackA, purT, acs, adhP, frmA, fdhF, hyfA, hyfB, hyfC, hyfD, hyfE, hyfF, hyfG, hyfH, hyfI, hyfJ, hycG, hycF, hycE, hycD, hycC, hycB, dld, ldhA, eda, pflA, pflB, tdcE, pflD, pflC, grcA, fldA, ydbK, fldB, pta, eutD